AGORA2 Helicobacter pylori GAMchJs114i: Nucleotide sugar metabolism
Organism: Helicobacter pylori GAMchJs114i
4 reactions and 3 genes.
Reactions are grouped by the subsystem they have in other AGORA2 strains.

- D-Glucose 1-phosphate + GTP + proton -> GDP-glucose + Diphosphate in the cytoplasm. GTP:alpha-D-glucose-1-phosphate guanylyltransferase, encoded by HMPREF1432_RS06490 or WP_001969593.1.
- dTTP + D-Glucose 1-phosphate + proton -> dTDP-glucose(2-) + Diphosphate in the cytoplasm. Glucose-1-Phosphate Thymidylyltransferase (EC 2.7.7.24), no gene assigned. MetaNetX MNXR69063.
- dTDP-glucose(2-) -> dTDP-4-dehydro-6-deoxy-alpha-D-glucose(2-) + Water in the cytoplasm. DTDPglucose 4, 6-Dehydratase (EC 4.2.1.46), no gene assigned. MetaNetX MNXR5009.
- L-glutamate + UDP-4-ketopentose <-> 2-Oxoglutarate + UDP-4-amino-4-deoxy-L-arabinose in the cytoplasm. UDP-4-amino-4-deoxy-L-arabinose--oxoglutarate aminotransferase, encoded by WP_001972893.1.

Genes: HMPREF1432_RS06490, WP_001969593.1, WP_001972893.1